One subsystem of Path2Models BMID000000142817, a genome-scale metabolic model of Helicobacter pylori Rif2: 1 reaction and 1 gene.
The model assigns no subsystems; reactions are grouped by the KEGG pathway of their KEGG reaction, so a group may be only a fragment of its pathway. Arrows are two-way because the pipeline did not curate directions.

reaction | equation | compartment | EC | gene rule | PMID
ATP:D-glucose 6-phosphotransferase | H(+) + beta-D-glucose 6-phosphate(2-) + ADP <=> ATP + D-glucopyranose | intracellular | 2.7.1.1, 2.7.1.2 | C730_05690 | -

Subsystem: Butirosin and neomycin biosynthesis